Path2Models BMID000000140941: Synthesis and degradation of ketone bodies
Organism: Clostridium tetani (strain Massachusetts / E88)
1 reaction and 1 gene.
The model assigns no subsystems; reactions are grouped by the KEGG pathway of their KEGG reaction, so a group may be only a fragment of its pathway. Arrows are two-way because the pipeline did not curate directions.

reaction | equation | compartment | EC | gene rule | PMID
MNXR341_i: Acetyl-CoA:acetyl-CoA C-acetyltransferase | CoA + acetoacetyl-CoA(4-) <=> 2 acetyl-CoA(4-) | intracellular | 2.3.1.16, 2.3.1.9 | CTC_RS01550 [CTC00312] | -